One subsystem of AGORA2 Streptococcus pneumoniae GA06083, a genome-scale metabolic model of Streptococcus pneumoniae GA06083, version 2.01: 4 reactions and 2 genes.

1. L-Glutamate 5-Semialdehyde Dehydratase (Spontaneous)
   L-Glutamate 5-semialdehyde → 1-Pyrroline-5-carboxylate + H2O + H+  (cytosol)
   Rhea 28237; KEGG R03314; MetaNetX MNXR99897

2. ornithine carbamoyltransferase, EC 2.1.3.3
   Carbamoyl phosphate + Ornithine ⇌ L-citrulline + H+ + phosphate  (cytosol)
   Genes: 760750.3.2037_21.peg
   MetaNetX MNXR51003

3. Ornithine Decarboxylase, EC 4.1.1.17
   H+ + Ornithine → CO2 + Putrescine  (cytosol)
   Rhea 22967; KEGG R00670; MetaNetX MNXR102209

4. Spermidine Synthase, EC 2.5.1.16
   S-Adenosylmethioninamine + Putrescine → 5-Methylthioadenosine + H+ + Spermidine  (cytosol)
   Genes: CN69_RS07320
   KEGG R01920; MetaNetX MNXR95860

Genes: 760750.3.2037_21.peg, CN69_RS07320

Subsystem: Urea cycle